One subsystem of AGORA 1.03 Fusobacterium nucleatum subsp. vincentii 3_1_36A2, a genome-scale metabolic model of Fusobacterium nucleatum subsp. vincentii 3_1_36A2: 10 reactions and 6 genes.

1. 3,4-Dihydroxy-2-butanone-4-phosphate synthase, EC 4.1.99.12
   D-ribulose 5-phosphate(2-) => 3,4-dihydroxy-2-butanone 4-phosphate + Formate + H+  (cytosol)
   Genes: 68766.4.peg.1862 and 68766.4.peg.1862

2. riboflavin synthase, EC 2.5.1.78, 2.5.1.9
   4-(1-D-Ribitylamino)-5-aminouracil + 3,4-dihydroxy-2-butanone 4-phosphate => 6,7-Dimethyl-8-(1-D-ribityl)lumazine + 2 H2O + phosphate  (cytosol)
   Genes: 68766.4.peg.1859

3. riboflavin synthase, EC 2.5.1.9
   2 6,7-Dimethyl-8-(1-D-ribityl)lumazine => 4-(1-D-Ribitylamino)-5-aminouracil + Riboflavin  (cytosol)
   Genes: 68766.4.peg.1861

4. Riboflavin Kinase, EC 2.7.1.26
   ATP + Riboflavin => ADP + FMN + H+  (cytosol)
   Genes: 68766.4.peg.827 and 68766.4.peg.827

5. FMN Adenylyltransferase, EC 2.7.7.2
   ATP + FMN + H+ => FAD + Diphosphate  (cytosol)
   Genes: 68766.4.peg.827 and 68766.4.peg.827

6. GTP cyclohydrolase II
   GTP + 3 H2O => 2,5-Diamino-6-hydroxy-4-(5-phosphoribosylamino)-pyrimidine + Formate + 2 H+ + Diphosphate  (cytosol)
   Genes: 68766.4.peg.1862

7. diaminohydroxyphosphoribosylaminopyrimidine deaminase
   2,5-Diamino-6-hydroxy-4-(5-phosphoribosylamino)-pyrimidine + H2O + H+ => 5-Amino-6-(5-phosphoribosylamino)uracil + Ammonium  (cytosol)
   Genes: 68766.4.peg.1860 and 68766.4.peg.1860

8. 5-amino-6-(5-phosphoribosylamino)uracil reductase, EC 1.1.1.193
   5-Amino-6-(5-phosphoribosylamino)uracil + H+ + NADPH => 5-Amino-6-(5-phosphoribitylamino)uracil + NADP+  (cytosol)
   Genes: 68766.4.peg.1860

9. pyrimidine phosphatase, EC 3.1.3.-, 3.1.3.104
   5-Amino-6-(5-phosphoribitylamino)uracil + H2O => 4-(1-D-Ribitylamino)-5-aminouracil + phosphate  (cytosol)

10. GTP diphosphokinase, EC 2.7.6.5
   ATP + GTP => AMP + Guanosine 3-diphosphate 5-triphosphate + H+  (cytosol)
   Genes: 68766.4.peg.1838

Subsystem: Vitamin B2 metabolism